Amino sugar and nucleotide sugar metabolism in Lactobacillus acidophilus
Subsystem of Lactobacillus acidophilus CIRM-BIA 445 (Tjmoutinho/Lactobacillus), a genome-scale metabolic model of Lactobacillus acidophilus. It holds 12 reactions and 12 genes.
The model file names no subsystems; reactions are grouped by the subsystem or pathway that their identifiers have in BiGG, VMH, KEGG or MetaCyc, so a group may be only a fragment of its pathway.

1. CDP-3,6-dideoxy-D-glucose 2-epimerase (rxn02975_c), EC 5.1.3.10
   CDPparatose <=> CDPtyvelose  (cytosol)
   Genes: 1226678_._3_._peg_._1501 or 1226678_._3_._peg_._426

2. N-Acetyl-D-glucosamine-6-phosphate amidohydrolase (rxn01484_c), EC 3.5.1.25
   H2O + N-Acetyl-D-glucosamine 6-phosphate <=> Acetate + D-Glucosamine phosphate  (cytosol)
   Genes: 1226678_._3_._peg_._1874

3. D-glucosamine-6-phosphate aminohydrolase (ketol isomerizing) (rxn00552_c), EC 3.5.99.6
   H2O + D-Glucosamine phosphate => NH3 + D-fructose-6-phosphate  (cytosol)
   Genes: 1226678_._3_._peg_._1710

4. D-Glucosamine 1-phosphate 1,6-phosphomutase (rxn01485_c), EC 5.4.2.10
   D-Glucosamine1-phosphate <=> D-Glucosamine phosphate  (cytosol)
   Genes: 1226678_._3_._peg_._519

5. UDP-N-acetylmuramate:NADP+ oxidoreductase (rxn02285_c), EC 1.1.1.158, 1.3.1.98
   NADP + UDP-MurNAc <=> NADPH + H+ + UDP-N-acetylglucosamine enolpyruvate  (cytosol)
   Genes: 1226678_._3_._peg_._512

6. Phosphoenolpyruvate:UDP-N-acetyl-D-glucosamine 1-carboxyvinyl-transferase (rxn00461_c), EC 2.5.1.7
   UDP-N-acetylglucosamine + Phosphoenolpyruvate <=> Phosphate + UDP-N-acetylglucosamine enolpyruvate  (cytosol)
   Genes: 1226678_._3_._peg_._56

7. Acetyl-CoA:D-glucosamine-1-phosphate N-acetyltransferase (rxn03638_c), EC 2.3.1.157
   Acetyl-CoA + D-Glucosamine1-phosphate => CoA + H+ + N-Acetyl-D-glucosamine1-phosphate  (cytosol)
   Genes: 1226678_._3_._peg_._41 and 1226678_._3_._peg_._41

8. UTP:N-acetyl-alpha-D-glucosamine-1-phosphate uridylyltransferase (rxn00293_c), EC 2.7.7.23
   UTP + N-Acetyl-D-glucosamine1-phosphate <=> PPi + UDP-N-acetylglucosamine  (cytosol)
   Genes: (1226678_._3_._peg_._41 and 1226678_._3_._peg_._41) or (1226678_._3_._peg_._486 or 1226678_._3_._peg_._487)

9. UDP-N-acetyl-D-glucosamine 2-epimerase (rxn00292_c), EC 3.2.1.183, 5.1.3.14
   H2O + UDP-N-acetylglucosamine => UDP + N-Acetyl-D-mannosamine  (cytosol)
   Genes: 1226678_._3_._peg_._1501 or 1226678_._3_._peg_._426

10. UDP-N-acetyl-D-glucosamine 4-epimerase (rxn00295_c), EC 5.1.3.2, 5.1.3.7
   UDP-N-acetylglucosamine <=> UDP-N-acetyl-D-galactosamine  (cytosol)
   Genes: 1226678_._3_._peg_._1258

11. UDP-N-acetyl-D-glucosamine 2-epimerase (rxn00297_c), EC 5.1.3.14
   UDP-N-acetylglucosamine <=> UDP-N-acetyl-D-mannosamine  (cytosol)
   Genes: 1226678_._3_._peg_._1501 or 1226678_._3_._peg_._426

12. ATP:D-galacturonate 1-phosphotransferase (rxn01455_c), EC 2.7.1.44
   ATP + D-Galacturonate <=> ADP + H+ + D-Galacturonate 1-phosphate  (cytosol)
   Genes: 1226678_._3_._peg_._386